One subsystem of KBase model GCF_001028645.1, a genome-scale metabolic model of Staphylococcus capitis subsp. capitis: 22 reactions and 25 genes.
The model file names no subsystems; reactions are grouped by the subsystem or pathway that their identifiers have in BiGG, VMH, KEGG or MetaCyc, so a group may be only a fragment of its pathway.

reaction | equation | compartment | EC | gene rule | PMID
ATP:oxaloacetate carboxy-lyase (transphosphorylating;phosphoenolpyruvate-forming) | ATP + Oxaloacetate → ADP + CO2 + Phosphoenolpyruvate | cytosol | 4.1.1.49 | ayp1020_RS05210 | -
ATP:pyruvate 2-O-phosphotransferase | ATP + Pyruvate ⇌ ADP + Phosphoenolpyruvate + H+ | cytosol | 2.7.1.40 | ayp1020_RS04785 | -
2-phospho-D-glycerate hydro-lyase (phosphoenolpyruvate-forming) | 2-Phospho-D-glycerate ⇌ H2O + Phosphoenolpyruvate | cytosol | 4.2.1.11 | ayp1020_RS00715 | -
(S)-Lactate:NAD+ oxidoreductase | NAD + L-Lactate ⇌ NADH + Pyruvate + H+ | cytosol | 1.1.1.27 | ayp1020_RS08680 | -
pyruvate:thiamin diphosphate acetaldehydetransferase (decarboxylating) | Pyruvate + TPP + H+ → CO2 + 2-Hydroxyethyl-ThPP | cytosol | 1.2.4.1, 2.2.1.6, 4.1.1.1 | ayp1020_RS08960 or (ayp1020_RS06095 and ayp1020_RS06090) or ayp1020_RS08675 or (ayp1020_RS02020 and ayp1020_RS02015) | -
2-(alpha-Hydroxyethyl)thiamine diphosphate:lipoamide | Lipoamide + 2-Hydroxyethyl-ThPP ⇌ TPP + S-Acetyldihydrolipoamide | cytosol | 1.2.4.1 | ayp1020_RS02020 and ayp1020_RS02015 | -
rxn00544 | TPP + Acetaldehyde ⇌ 2-Hydroxyethyl-ThPP | cytosol | 4.1.1.1 | ayp1020_RS08960 | -
acetyl-CoA:enzyme N6-(dihydrolipoyl)lysine S-acetyltransferase | Acetyl-CoA + Dihydrolipoamide ⇌ CoA + S-Acetyldihydrolipoamide | cytosol | 2.3.1.12 | ayp1020_RS02025 | -
2-Phospho-D-glycerate 2,3-phosphomutase | 2-Phospho-D-glycerate ⇌ 3-Phosphoglycerate | cytosol | 5.4.2.1, 5.4.2.11, 5.4.2.12 | ayp1020_RS07875 or ayp1020_RS00710 | -
ATP:3-phospho-D-glycerate 1-phosphotransferase | ATP + 3-Phosphoglycerate ⇌ ADP + 1,3-Bisphospho-D-glycerate | cytosol | 2.7.2.3 | ayp1020_RS00700 | -
D-Glyceraldehyde-3-phosphate:NAD+ oxidoreductase(phosphorylating) | NAD + Phosphate + Glyceraldehyde3-phosphate ⇌ NADH + H+ + 1,3-Bisphospho-D-glycerate | cytosol | 1.2.1.12, 1.2.1.59 | ayp1020_RS00695 | -
3-Phospho-D-glyceroyl phosphate phosphohydrolase | H2O + 1,3-Bisphospho-D-glycerate → Phosphate + H+ + 3-Phosphoglycerate | cytosol | 3.6.1.7 | ayp1020_RS03470 | -
D-Glyceraldehyde-3-phosphate:NADP+ oxidoreductase(phosphorylating) | NADPH + H+ + 1,3-Bisphospho-D-glycerate → NADP + Phosphate + Glyceraldehyde3-phosphate | cytosol | 1.2.1.13, 1.2.1.59 | ayp1020_RS04740 | -
D-glyceraldehyde-3-phosphate aldose-ketose-isomerase | Glyceraldehyde3-phosphate ⇌ Glycerone-phosphate | cytosol | 5.3.1.1 | ayp1020_RS00705 | -
Ethanol:NAD+ oxidoreductase | NAD + Ethanol ⇌ NADH + H+ + Acetaldehyde | cytosol | 1.1.1.1, 1.1.1.71 | ayp1020_RS09665 | -
Acetaldehyde:NAD+ oxidoreductase | H2O + NAD + Acetaldehyde → NADH + Acetate + 2 H+ | cytosol | 1.2.1.3, 1.2.1.5 | ayp1020_RS06415 and ayp1020_RS05870 | -
Acetate:CoA ligase (AMP-forming) | ATP + CoA + Acetate ⇌ PPi + AMP + Acetyl-CoA + H+ | cytosol | 6.2.1.1 | ayp1020_RS04960 | -
alpha-D-Glucose 6-phosphate ketol-isomerase | D-glucose-6-phosphate ⇌ beta-D-Glucose 6-phosphate | cytosol | 5.1.3.15, 5.3.1.9 | ayp1020_RS01130 | -
beta-D-Glucose 6-phosphate ketol-isomerase | beta-D-Glucose 6-phosphate ⇌ D-fructose-6-phosphate | cytosol | 5.3.1.9 | ayp1020_RS01130 | -
ATP:beta-D-glucose 6-phosphotransferase | ATP + beta-D-Glucose ⇌ ADP + H+ + beta-D-Glucose 6-phosphate | cytosol | 2.7.1.1, 2.7.1.2 | ayp1020_RS04135 | -
D-glucose 1-epimerase | D-Glucose ⇌ beta-D-Glucose | cytosol | 5.1.3.3 | ayp1020_RS07440 | -
alpha-D-Glucose 1-phosphate 1,6-phosphomutase | D-glucose-6-phosphate → Glucose-1-phosphate | cytosol | 5.4.2.2, 5.4.2.5 | - | -

Subsystem: Glycolysis / Gluconeogenesis